Reactions with no subsystem in an organism or community that the file does not name (part 18 of 26)
Subsystem of ViNE (diCenzo-GC/ViNE_Reconstruction), a genome-scale metabolic model of an organism or community that the file does not name. It holds 4400 reactions and 2880 genes.

- Root_PROTON[H] [H] + Root_L-ASPARTATE[H] [H] <-> Root_PROTON[C] [C] + Root_L-ASPARTATE[C] [C]. THC L-ASPARTATE, no gene assigned.
- Root_PROTON[H] [H] + Root_L-GAMMA-GLUTAMYLCYSTEINE[H] [H] <-> Root_PROTON[C] [C] + Root_L-GAMMA-GLUTAMYLCYSTEINE[C] [C]. THC L-GAMMA-GLUTAMYLCYSTEINE, no gene assigned.
- Root_PROTON[H] [H] + Root LINOLEIC ACID[H] [H] <-> Root_PROTON[C] [C] + Root LINOLEIC ACID[C] [C]. THC LINOLEIC ACID, no gene assigned.
- Root_PROTON[H] [H] + Root LINOLENIC ACID[H] [H] <-> Root_PROTON[C] [C] + Root LINOLENIC ACID[C] [C]. THC LINOLENIC ACID, no gene assigned.
- Root_PROTON[C] [C] + Root_LYS[H] [H] <-> Root_LYS[C] [C] + Root_PROTON[H] [H]. THC LYS, no gene assigned.
- 2 Root_PROTON[H] [H] + Root_METHYLENE-THF[H] [H] <-> 2 Root_PROTON[C] [C] + Root_METHYLENE-THF[C] [C]. THC METHYLENE-THF, no gene assigned.
- 2 Root_PROTON[M] [M] + Root_METHYLENE-THF[M] [M] <-> 2 Root_PROTON[C] [C] + Root_METHYLENE-THF[C] [C]. TMC METHYLENE-THF, no gene assigned.
- 2 Root_PROTON[C] [C] + Root_MG+2[H] [H] <-> Root_MG+2[C] [C] + 2 Root_PROTON[H] [H]. THC MG+2, no gene assigned.
- 2 Root_PROTON[H] [H] + Root_ADP[H] [H] + Root_NAD[C] [C] <-> 2 Root_PROTON[C] [C] + Root_ADP[C] [C] + Root_NAD[H] [H]. THC NAD, no gene assigned.
- Root_PROTON[H] [H] + Root_NITRITE[H] [H] <-> Root_PROTON[C] [C] + Root_NITRITE[C] [C]. THC NITRITE, no gene assigned.
- Root_PROTON[H] [H] + Root_OLEATE-CPD[H] [H] <-> Root_PROTON[C] [C] + Root_OLEATE-CPD[C] [C]. THC OLEATE-CPD, no gene assigned.
- Root_PROTON[H] [H] + Root_OROTATE[H] [H] <-> Root_PROTON[C] [C] + Root_OROTATE[C] [C]. THC OROTATE, no gene assigned.
- Root_PROTON[H] [H] + Root_P-AMINO-BENZOATE[H] [H] <-> Root_PROTON[C] [C] + Root_P-AMINO-BENZOATE[C] [C]. THC P-AMINO-BENZOATE, no gene assigned.
- Root_PROTON[H] [H] + Root_PALMITATE[H] [H] <-> Root_PROTON[C] [C] + Root_PALMITATE[C] [C]. THC PALMITATE, no gene assigned.
- 2.0616 Root_ATP[C] [C] + 6.1855 Root_L-ASPARTATE[C] [C] + 144.656 Root_GLT[C] [C] + 1306.31 Root_WATER[C] [C] + 33.9462 Root_ASN[C] [C] + 4.1433 Root_PRO[C] [C] + 32.1207 Root_GLY[C] [C] + 8.7393 Root_THR[C] [C] + 15.2856 Root_VAL[C] [C] + 4.4021 Root_ILE[C] [C] + 202.218 Root_SUCROSE[C] [C] + 29.2261 Root_Charged-LEU-tRNAs[C] [C] + 10.8367 Root_Charged-MET-tRNAs[C] [C] + 19.6288 Root_CIT[C] [C] + 11.1327 Root_DATP[C] [C] + 25.5258 Root LINOLENIC ACID[C] [C] + 31.4883 Root_SUC[C] [C] + 1179.22 Root_WATER[G] [G] + 51.3531 Root_MAL[C] [C] + 2.0616 Root_GTP[C] [C] + 37.2618 Root LINOLEIC ACID[C] [C] + 10.6708 Root_OLEATE-CPD[C] [C] + 18.4652 Root_PALMITATE[C] [C] + 15.5415 Root STEARIC ACID[C] [C] + 34.4497 Root_MYO-INOSITOL[C] [C] + 2.0616 Root_CTP[C] [C] + 64.0845 Root_Charged-ALA-tRNAs[C] [C] + 236.294 Root_GLC[C] [C] + 12.2873 Root_Charged-ARG-tRNAs[C] [C] + 41.8196 Root_Charged-ASN-tRNAs[C] [C] + 41.8269 Root_Charged-ASP-tRNAs[C] [C] + 2.0616 Root_UTP[C] [C] + 13.346 Root_Charged-CYS-tRNAs[C] [C] + 6.8233 Root_DCTP[C] [C] + 6.8233 Root_DGTP[C] [C] + 11.1327 Root_TTP[C] [C] + 156.207 Root_BETA-D-FRUCTOSE[C] [C] + 33.7126 Root_Charged-GLT-tRNAs[C] [C] + 33.7071 Root_Charged-GLN-tRNAs[C] [C] + 94.5239 Root_Charged-GLY-tRNAs[C] [C] + 12.6363 Root_Charged-HIS-tRNAs[C] [C] + 2.897 Root_Charged-ILE-tRNAs[C] [C] + 36.0533 Root_Charged-LYS-tRNAs[C] [C] + 1.745 Root_PHE[C] [C] + 28.5224 Root_Charged-PHE-tRNAs[C] [C] + 16.111 Root_Charged-PRO-tRNAs[C] [C] + 36.3202 Root_COUMARYL-ALCOHOL[C] [C] + 49.8636 Root_SINAPYL-ALCOHOL[C] [C] + 384.503 Root_CONIFERYL-ALCOHOL[C] [C] + 9.1321 Root_CPD-8046[C] [C] + 83.4091 Root_GDP-L-GALACTOSE[C] [C] + 24.3725 Root_UDP-L-RHAMNOSE[C] [C] + 4.9997 Root_5-OXOPROLINE[C] [C] + 41.4576 Root_Charged-SER-tRNAs[C] [C] + 30.203 Root_Charged-THR-tRNAs[C] [C] + 23.7224 Root_Charged-TRP-tRNAs[C] [C] + 27.4733 Root_Charged-TYR-tRNAs[C] [C] + 226.464 Root_UDP-L-ARABINOSE[C] [C] + 313.623 Root_UDP-D-GALACTURONATE[C] [C] + 19.836 Root_Charged-VAL-tRNAs[C] [C] + 32.4075 Root GUANOSINE DIPHOSPHATE FUCOSE[G] [G] + 1619.31 Root_1-4-beta-D-Glucan[G] [G] + 268.78 Root_GDP-MANNOSE[G] [G] + 878.034 Root_UDP-D-XYLOSE[G] [G] -> 389.296 Root_PROTON[C] [C] + 1.0852 BiomassRoot [cytosol] + 29.2261 Root_LEU-tRNAs[C] [C] + 10.8367 Root_MET-tRNAs [C] + 44.1585 Root_PPI[C] [C] + 564.459 Root_UDP[C] [C] + 83.4091 Root_GDP[C] [C] + 64.0845 Root_ALA-tRNAs[C] [C] + 12.2873 Root_ARG-tRNAs[C] [C] + 41.8196 Root_ASN-tRNAs[C] [C] + 41.8269 Root_ASP-tRNAs[C] [C] + 13.346 Root_CYS-tRNAs[C] [C] + 33.7126 Root_GLT-tRNAs[C] [C] + 33.7071 Root_GLN-tRNAs[C] [C] + 94.5239 Root_GLY-tRNAs[C] [C] + 12.6363 Root_HIS-tRNAs[C] [C] + 2.897 Root_ILE-tRNAs[C] [C] + 36.0533 Root_LYS-tRNAs[C] [C] + 28.5224 Root_PHE-tRNAs[C] [C] + 16.111 Root_PRO-tRNAs[C] [C] + 41.4576 Root_SER-tRNAs[C] [C] + 30.203 Root_THR-tRNAs[C] [C] + 23.7224 Root_TRP-tRNAs[C] [C] + 27.4733 Root_TYR-tRNAs[C] [C] + 19.836 Root_VAL-tRNAs[C] [C] + 1179.22 Root_PROTON[G] [G] + 878.034 Root_UDP[G] [G] + 301.188 Root_GDP[G] [G]. BiomassRoot, no gene assigned.
- 3 Root_PROTON[M] [M] + Root_PPI[M] [M] <-> 3 Root_PROTON[C] [C] + Root_PPI[C] [C]. TMC PPI, no gene assigned.
- Root_PPI[C] + Root OXALACETIC ACID[C] -> Root_Pi[C] + Root_CARBON-DIOXIDE[C] + Root_PHOSPHO-ENOL-PYRUVATE[C] in the C. phosphoenolpyruvate carboxykinase (diphosphate), encoded by Root_MtrunA17Chr1g0148101 or Root_MtrunA17Chr7g0238121 or Root_MtrunA17Chr3g0141011 or Root_MtrunA17Chr2g0315891 or Root_MtrunA17Chr8g0366821 or Root_MtrunA17Chr4g0041131 or Root_MtrunA17Chr1g0198921 or Root_MtrunA17Chr8g0360571 or Root_MtrunA17Chr0c01g0489521 or Root_MtrunA17Chr2g0325821 or Root_MtrunA17Chr5g0411471.
- Root_CARBON-DIOXIDE[H] [H] <-> Root_CARBON-DIOXIDE[C] [C]. THC CO2, no gene assigned.
- Root_CARBON-DIOXIDE[M] [M] <-> Root_CARBON-DIOXIDE[C] [C]. TMC CO2, no gene assigned.
- Root_CARBON-DIOXIDE[X] [compartment X] <-> Root_CARBON-DIOXIDE[C] [C]. TXC CO2, no gene assigned.
- Root_Pi[C] [C] + Root_PROTON[H] [H] + Root_PHOSPHO-ENOL-PYRUVATE[H] [H] <-> Root_PROTON[C] [C] + Root_Pi[H] [H] + Root_PHOSPHO-ENOL-PYRUVATE[C] [C]. THC PEP Pi, no gene assigned.
- 4 Root_PROTON[H] [H] + Root_PAPS[H] [H] <-> 4 Root_PROTON[C] [C] + Root_PAPS[C] [C]. THC PAPS, no gene assigned.
- Root_PROTON[H] [H] + Root_PYRUVATE[H] [H] <-> Root_PROTON[C] [C] + Root_PYRUVATE[C] [C]. THC PYRUVATE, no gene assigned.
- 2 Root_PROTON[H] [H] + Root_Pi[H] [H] <-> Root_Pi[C] [C] + 2 Root_PROTON[C] [C]. THC Pi H+, no gene assigned.
- Root_PROTON[H] [H] + Root_RIBOFLAVIN[H] [H] <-> Root_PROTON[C] [C] + Root_RIBOFLAVIN[C] [C]. THC RIBOFLAVIN, no gene assigned.
- 2 Root_PROTON[H] [H] + Root_SULFATE[H] [H] <-> 2 Root_PROTON[C] [C] + Root_SULFATE[C] [C]. THC SO4, no gene assigned.
- Root_PROTON[H] [H] + Root STEARIC ACID[H] [H] <-> Root_PROTON[C] [C] + Root STEARIC ACID[C] [C]. THC STEARIC ACID, no gene assigned.
- 2 Root_PROTON[H] [H] + Root_THF[H] [H] <-> 2 Root_PROTON[C] [C] + Root_THF[C] [C]. THC THF, no gene assigned.
- Root_PROTON[C] [C] + Root_THIAMINE[H] [H] <-> Root_PROTON[H] [H] + Root_THIAMINE[C] [C]. THC THIAMINE, no gene assigned.
- Root_NAD[H] + Root_WATER[H] + Root_GLY[H] <-> 2 Root_PROTON[H] + Root_GLYOX[H] + Root_NADH[H] + Root_AMMONIA[H] in the H. glycine dehydrogenase, encoded by Root_MtrunA17Chr1g0151501.
- Root_GLYCOLLATE[H] + Root_NAD[H] <-> Root_PROTON[H] + Root_GLYOX[H] + Root_NADH[H] in the H. glyoxylate reductase, encoded by Root_MtrunA17Chr2g0331641 or Root_MtrunA17Chr4g0004711 or Root_MtrunA17Chr4g0004721 or Root_MtrunA17Chr7g0246361 or Root_MtrunA17Chr4g0004681.
- Root_PROTON[H] + Root_NADH[H] + Root_Quinones[H] <-> Root_NAD[H] + Root_Reduced-Quinones[H] in the H. NAD(P)H dehydrogenase (quinone), encoded by Root_MtrunA17Chr3g0084161 or Root_MtrunA17Chr1g0195541 or Root_MtrunA17Chr3g0130441 or Root_MtrunA17Chr3g0130451 or Root_MtrunA17Chr3g0130461 or Root_MtrunA17Chr2g0281301 or Root_MtrunA17CPg0493341 or Root_MtrunA17Chr3g0084201 or Root_MtrunA17Chr3g0143171 or Root_MtrunA17Chr5g0425791 or Root_MtrunA17CPg0492431 or Root_MtrunA17Chr3R0289460 or Root_MtrunA17Chr3g0131851 or Root_MtrunA17Chr3g0082411 or Root_MtrunA17Chr8g0353131 or Root_MtrunA17Chr7R0042170 or Root_MtrunA17Chr7g0222101 or Root_MtrunA17Chr3g0126861 or Root_MtrunA17Chr2g0281281 or Root_MtrunA17Chr1g0153231 or Root_MtrunA17Chr3g0084221 or Root_MtrunA17Chr7g0245851 or Root_MtrunA17CPg0492271.
- Root_PROTON[H] + Root_NADPH[H] + Root_Quinones[H] <-> Root_NADP[H] + Root_Reduced-Quinones[H] in the H. NAD(P)H dehydrogenase (quinone), encoded by Root_MtrunA17Chr3g0084161 or Root_MtrunA17Chr1g0195541 or Root_MtrunA17Chr3g0130441 or Root_MtrunA17Chr3g0130451 or Root_MtrunA17Chr3g0130461 or Root_MtrunA17Chr2g0281301 or Root_MtrunA17CPg0493341 or Root_MtrunA17Chr3g0084201 or Root_MtrunA17Chr3g0143171 or Root_MtrunA17Chr5g0425791 or Root_MtrunA17CPg0492431 or Root_MtrunA17Chr3R0289460 or Root_MtrunA17Chr3g0131851 or Root_MtrunA17Chr3g0082411 or Root_MtrunA17Chr8g0353131 or Root_MtrunA17Chr7R0042170 or Root_MtrunA17Chr7g0222101 or Root_MtrunA17Chr3g0126861 or Root_MtrunA17Chr2g0281281 or Root_MtrunA17Chr1g0153231 or Root_MtrunA17Chr3g0084221 or Root_MtrunA17Chr7g0245851 or Root_MtrunA17CPg0492271.
- Root_GLYCOLLATE[H] + Root_NADP[H] <-> Root_PROTON[H] + Root_GLYOX[H] + Root_NADPH[H] in the H. glyoxylate reductase (NADP+), encoded by Root_MtrunA17Chr4g0004721 or Root_MtrunA17Chr8g0351111 or Root_MtrunA17Chr7g0246361 or Root_MtrunA17Chr2g0331641 or Root_MtrunA17Chr4g0004681 or Root_MtrunA17Chr8g0351141 or Root_MtrunA17Chr1g0210971.
- 2 Root_PROTON[H] + Root_2-OXOBUTANOATE[H] + Root_AMMONIA[H] + Root_SUC[H] <-> Root_WATER[H] + Root_O-SUCCINYL-L-HOMOSERINE[H] in the H. METBALT-RXN, encoded by Root_MtrunA17Chr7g0217761 or Root_MtrunA17Chr6g0453481.
- Root_WATER[H] [H] <-> Root_WATER[C] [C]. THC WATER, no gene assigned.
- Root_WATER[C] -> Leave_WATER[C] in the C. TRS_WATER, no gene assigned.
- Leave_WATER[C] + Leave_CDP-CHOLINE[C] -> 2 Leave_PROTON[C] + Leave_PHOSPHORYL-CHOLINE[C] + Leave_CMP[C] in the C. Mn2+-dependent ADP-ribose/CDP-alcohol diphosphatase, encoded by Leave_MtrunA17Chr3g0116771.
- Leave_WATER[C] + Leave_1-4-beta-Xylan[C] <-> Leave_XYLOSE[C] in the C. α-D-xyloside xylohydrolase, encoded by Leave_MtrunA17Chr1R0286460 or Leave_MtrunA17Chr1g0209911 or Leave_MtrunA17Chr5g0423841.
- Leave_WATER[C] + Leave_CPD3DJ-11366[C] -> Leave_Pi[C] + Leave_SPHINGOSINE[C] in the C. RXN3DJ-25, encoded by Leave_MtrunA17Chr7g0268351.
- Leave_WATER[C] -> Root_WATER[C] in the C. TSR_WATER, no gene assigned.
- Root_WATER[C] + Root_Charged-LEU-tRNAs[C] -> Root_PROTON[C] + Root_LEU-tRNAs[C] in the C. LEUCons tx, no gene assigned.
- Root_PROTON[C] [C] + Root_CIT[C] [C] + Root_2-KETOGLUTARATE[M] [M] <-> Root_2-KETOGLUTARATE[C] [C] + Root_PROTON[M] [M] + Root_CIT[M] [M]. TMC 2KG CIT, no gene assigned.
- Root_CIT[M] [M] + Root_CIS-ACONITATE[C] [C] <-> Root_CIT[C] [C] + Root_CIS-ACONITATE[M] [M]. TMC CIT ACONITATE, no gene assigned.
- 0.25 Root_ATP[C] + Root_CIT[C] -> 0.25 Root_Pi[C] + 0.25 Root_PROTON[C] + 0.25 Root_ADP[C] in the C. TCE CIT, no gene assigned.
- Root_PROTON[M] [M] + Root_ASCORBATE[M] [M] + Root_CPD-330[C] [C] <-> Root_PROTON[C] [C] + Root_ASCORBATE[C] [C] + Root_CPD-330[M] [M]. TMC ASCORBATE CPD-330, no gene assigned.
- Root_CPD-330[M] + Root_Oxidized-flavodoxins[M] <-> Root_PROTON[M] + Root_ASCORBATE[M] + Root_Reduced-flavodoxins[M] in the M. L-galactono-1,4-lactone dehydrogenase, encoded by Root_MtrunA17Chr1g0171721.
- Root_ADP[C] [C] + Root_PROTON[M] [M] + Root_ATP[M] [M] <-> Root_ATP[C] [C] + Root_PROTON[C] [C] + Root_ADP[M] [M]. TMC ATP ADP, no gene assigned.
- Root_PROTON[M] [M] + Root_FORMATE[M] [M] <-> Root_PROTON[C] [C] + Root_FORMATE[C] [C]. TMC FORMATE, no gene assigned.
- Root_PROTON[M] [M] + Root_L-ASPARTATE[M] [M] <-> Root_PROTON[C] [C] + Root_L-ASPARTATE[C] [C]. TMC L-ASPARTATE, no gene assigned.
- Root_PROTON[C] [C] + Root_CIT[C] [C] + Root_MAL[M] [M] <-> Root_MAL[C] [C] + Root_PROTON[M] [M] + Root_CIT[M] [M]. TMC MAL CIT, no gene assigned.
- Root_PROTON[C] [C] + Root_CIT[C] [C] + Root_SUC[M] [M] <-> Root_SUC[C] [C] + Root_PROTON[M] [M] + Root_CIT[M] [M]. TMC SUC CIT, no gene assigned.
- Root_PROTON[M] [M] + Root_P-AMINO-BENZOATE[M] [M] <-> Root_PROTON[C] [C] + Root_P-AMINO-BENZOATE[C] [C]. TMC P-AMINO-BENZOATE, no gene assigned.
- Root_PROTON[M] [M] + Root_PYRUVATE[M] [M] <-> Root_PROTON[C] [C] + Root_PYRUVATE[C] [C]. TMC PYRUVATE H+, no gene assigned.
- 2 Root_PROTON[M] [M] + Root_Pi[M] [M] <-> Root_Pi[C] [C] + 2 Root_PROTON[C] [C]. TMC Pi H+, no gene assigned.
- Root_PROTON[C] [C] + Root_SUC[M] [M] + Root_THREO-DS-ISO-CITRATE[C] [C] <-> Root_SUC[C] [C] + Root_PROTON[M] [M] + Root_THREO-DS-ISO-CITRATE[M] [M]. TMC SUC ISOCITRATE, no gene assigned.
- Root_2-KETOGLUTARATE[M] + Root_CARBON-DIOXIDE[M] + Root_NADPH[M] <-> Root_THREO-DS-ISO-CITRATE[M] + Root_NADP[M] in the M. RXN-7712, encoded by Root_MtrunA17Chr8g0370691 or Root_MtrunA17Chr5g0406691 or Root_MtrunA17Chr2g0309401 or Root_MtrunA17Chr3g0133741.
- Root_FORMATE[M] + Root_NADP[M] <-> Root_CARBON-DIOXIDE[M] + Root_NADPH[M] in the M. formate dehydrogenase (NADP+), encoded by Root_MtrunA17Chr6g0450821 or Root_MtrunA17Chr6g0450811.
- Root_PYRUVATE[M] + Root_NAD[M] + Root_CO-A[M] <-> Root_CARBON-DIOXIDE[M] + Root_NADH[M] + Root_ACETYL-COA[M] in the M. PYRUVDEH-RXN, encoded by Root_MtrunA17Chr8g0364201 or Root_MtrunA17Chr7g0276281 or Root_MtrunA17Chr5g0414991 or Root_MtrunA17Chr7g0216531 or Root_MtrunA17Chr7g0214101.
- Root_WATER[M] + Root_NAD[M] + Root_GLY[M] <-> 2 Root_PROTON[M] + Root_NADH[M] + Root_GLYOX[M] + Root_AMMONIA[M] in the M. glycine dehydrogenase, encoded by Root_MtrunA17Chr1g0151501.
- Root_PROTON[M] + Root_NADH[M] + Root_Oxidized-flavodoxins[M] -> Root_NAD[M] + Root_Reduced-flavodoxins[M] in the M. NADH dehydrogenase, encoded by Root_MtrunA17Chr4g0054141 or Root_MtrunA17Chr8g0353531 or Root_MtrunA17Chr3g0105191 or Root_MtrunA17Chr8g0351501 or Root_MtrunA17Chr3g0145301 or Root_MtrunA17Chr6g0470231 or Root_MtrunA17Chr8g0339811 or Root_MtrunA17Chr4g0025661 or Root_MtrunA17Chr8g0337221.
- Root_SUC[M] + Root_Oxidized-flavodoxins[M] <-> Root_FUM[M] + Root_Reduced-flavodoxins[M] in the M. succinate dehydrogenase, encoded by Root_MtrunA17Chr7g0230101 or Root_MtrunA17Chr1g0198061 or Root_MtrunA17Chr5g0403941.
- Root_FUM[C] [C] + Root_SUC[M] [M] <-> Root_SUC[C] [C] + Root_FUM[M] [M]. TMC SUC FUM, no gene assigned.
- 0.25 Root_ATP[C] + Root_SUC[C] -> 0.25 Root_Pi[C] + 0.25 Root_PROTON[C] + 0.25 Root_ADP[C] in the C. TCE SUC, no gene assigned.
- 2 Root_PROTON[M] [M] + Root_THF[M] [M] <-> 2 Root_PROTON[C] [C] + Root_THF[C] [C]. TMC THF, no gene assigned.
- 2 Root_PROTON[X] [compartment X] + Root_2-KETOGLUTARATE[X] [compartment X] <-> 2 Root_PROTON[C] [C] + Root_2-KETOGLUTARATE[C] [C]. TXC 2-KETOGLUTARATE, no gene assigned.
- Root_PROTON[X] [compartment X] + Root_GLT[X] [compartment X] <-> Root_PROTON[C] [C] + Root_GLT[C] [C]. TXC GLT, no gene assigned.
- Root_PROTON[X] [compartment X] + Root_GLYCERATE[X] [compartment X] <-> Root_PROTON[C] [C] + Root_GLYCERATE[C] [C]. TXC GLYCERATE, no gene assigned.
- Root_ATP[C] + Root_GLYCERATE[C] -> Root_PROTON[C] + Root_ADP[C] + Root_2-PG[C] in the C. glycerate 2-kinase, encoded by Root_MtrunA17Chr2g0327141 or Root_MtrunA17Chr1g0177201 or Root_MtrunA17Chr4g0018911.
- Root_PROTON[X] [compartment X] + Root_GLYOX[X] [compartment X] <-> Root_PROTON[C] [C] + Root_GLYOX[C] [C]. TXC GLYOX, no gene assigned.
- Root_PROTON[X] [compartment X] + Root_GLYCOLLATE[X] [compartment X] <-> Root_PROTON[C] [C] + Root_GLYCOLLATE[C] [C]. TXC Glycolate, no gene assigned.
- Root_PROTON[X] [compartment X] + Root_L-ASPARTATE[X] [compartment X] <-> Root_PROTON[C] [C] + Root_L-ASPARTATE[C] [C]. TXC L-ASPARTATE, no gene assigned.
- 2 Root_PROTON[X] [compartment X] + Root_MAL[X] [compartment X] <-> 2 Root_PROTON[C] [C] + Root_MAL[C] [C]. TXC MAL, no gene assigned.
- 2 Root_PROTON[X] [compartment X] + Root OXALACETIC ACID[X] [compartment X] <-> 2 Root_PROTON[C] [C] + Root OXALACETIC ACID[C] [C]. TXC OAA, no gene assigned.
- 2 Root_PROTON[X] [compartment X] + Root_SO3[X] [compartment X] <-> 2 Root_PROTON[C] [C] + Root_SO3[C] [C]. TXC SO3, no gene assigned.
- 2 Root_PROTON[X] [compartment X] + Root_SULFATE[X] [compartment X] <-> 2 Root_PROTON[C] [C] + Root_SULFATE[C] [C]. TXC SO4, no gene assigned.
- 2 Root_PROTON[X] [compartment X] + Root_SUC[X] [compartment X] <-> 2 Root_PROTON[C] [C] + Root_SUC[C] [C]. TXC SUC, no gene assigned.
- Root_NADP[C] + Root_L-IDONATE[C] <-> Root_PROTON[C] + Root_NADPH[C] + Root_5-DEHYDROGLUCONATE[C] in the C. L-idonate 5-dehydrogenase, encoded by Root_MtrunA17Chr6g0474141.
- Root_NAD[C] + Root_GLC[C] <-> Root_PROTON[C] + Root_NADH[C] + Root_GLC-D-LACTONE[C] in the C. glucose 1-dehydrogenase, encoded by Root_MtrunA17Chr1g0191751.
- Root_WATER[C] + Root_NAD[C] + Root_GLYCOLALDEHYDE[C] <-> 2 Root_PROTON[C] + Root_GLYCOLLATE[C] + Root_NADH[C] in the C. Glycolaldehyde dehydrogenase, no gene assigned.
- Root_GLYCOLLATE[C] + Root_NAD[C] <-> Root_PROTON[C] + Root_GLYOX[C] + Root_NADH[C] in the C. glyoxylate reductase, encoded by Root_MtrunA17Chr2g0331641 or Root_MtrunA17Chr4g0004711 or Root_MtrunA17Chr4g0004721 or Root_MtrunA17Chr7g0246361 or Root_MtrunA17Chr4g0004681.
- Root_PROTON[C] + Root_NADH[C] + Root_Quinones[C] <-> Root_NAD[C] + Root_Reduced-Quinones[C] in the C. NAD(P)H dehydrogenase (quinone), encoded by Root_MtrunA17Chr3g0084161 or Root_MtrunA17Chr1g0195541 or Root_MtrunA17Chr3g0130441 or Root_MtrunA17Chr3g0130451 or Root_MtrunA17Chr3g0130461 or Root_MtrunA17Chr2g0281301 or Root_MtrunA17Chr3g0084201 or Root_MtrunA17Chr3g0143171 or Root_MtrunA17Chr5g0425791 or Root_MtrunA17Chr3R0289460 or Root_MtrunA17Chr3g0131851 or Root_MtrunA17Chr3g0082411 or Root_MtrunA17Chr8g0353131 or Root_MtrunA17Chr3g0126861 or Root_MtrunA17Chr2g0281281 or Root_MtrunA17Chr1g0153231 or Root_MtrunA17Chr3g0084221 or Root_MtrunA17Chr7g0245851.
- Root_PROTON[C] + Root_NADPH[C] + Root_Quinones[C] <-> Root_NADP[C] + Root_Reduced-Quinones[C] in the C. NAD(P)H dehydrogenase (quinone), encoded by Root_MtrunA17Chr3g0084161 or Root_MtrunA17Chr1g0195541 or Root_MtrunA17Chr3g0130441 or Root_MtrunA17Chr3g0130451 or Root_MtrunA17Chr3g0130461 or Root_MtrunA17Chr2g0281301 or Root_MtrunA17Chr3g0084201 or Root_MtrunA17Chr3g0143171 or Root_MtrunA17Chr5g0425791 or Root_MtrunA17Chr3R0289460 or Root_MtrunA17Chr3g0131851 or Root_MtrunA17Chr3g0082411 or Root_MtrunA17Chr8g0353131 or Root_MtrunA17Chr3g0126861 or Root_MtrunA17Chr2g0281281 or Root_MtrunA17Chr1g0153231 or Root_MtrunA17Chr3g0084221 or Root_MtrunA17Chr7g0245851.
- Root_NITRATE[C] + Root_Reduced-Quinones[C] -> Root_WATER[C] + Root_NITRITE[C] + Root_Quinones[C] in the C. RXN0-3501, encoded by Root_MtrunA17Chr3g0115131 or Root_MtrunA17Chr5g0424491 or Root_MtrunA17Chr3g0115151.
- Root_WATER[C] + Root_Charged-MET-tRNAs[C] -> Root_PROTON[C] + Root_MET-tRNAs in the C. METCons tx, no gene assigned.
- Root_NADP[C] + Root_GLC[C] <-> Root_PROTON[C] + Root_NADPH[C] + Root_GLC-D-LACTONE[C] in the C. glucose 1-dehydrogenase, encoded by Root_MtrunA17Chr1g0191751.
- Root_GLYCOLLATE[C] + Root_NADP[C] <-> Root_PROTON[C] + Root_GLYOX[C] + Root_NADPH[C] in the C. glyoxylate reductase (NADP+), encoded by Root_MtrunA17Chr4g0004721 or Root_MtrunA17Chr8g0351111 or Root_MtrunA17Chr7g0246361 or Root_MtrunA17Chr2g0331641 or Root_MtrunA17Chr4g0004681 or Root_MtrunA17Chr8g0351141.
- Root_AMMONIA[C] + Root_ATP[C] + Root_XANTHOSINE-5-PHOSPHATE[C] <-> Root_PROTON[C] + Root_PPI[C] + Root_AMP[C] + Root_GMP[C] in the C. GMP synthase, encoded by Root_MtrunA17Chr8g0386931 or Root_MtrunA17Chr2g0279701 or Root_MtrunA17Chr5g0420791.
- Root_ATP[C] + Root_GUANOSINE[C] <-> Root_PROTON[C] + Root_ADP[C] + Root_GMP[C] in the C. GUANOSINEKIN-RXN, no gene assigned.
- Root_ATP[C] + Root_GMP[C] <-> Root_ADP[C] + Root_GDP[C] in the C. guanylate kinase, encoded by Root_MtrunA17Chr7g0257781 or Root_MtrunA17Chr2g0287261.
- Root_ATP[C] + Root_GDP[C] <-> Root_ADP[C] + Root_GTP[C] in the C. GDPKIN-RXN, encoded by Root_MtrunA17Chr7g0269591 or Root_MtrunA17Chr8g0344421 or Root_MtrunA17Chr4g0057901 or Root_MtrunA17Chr8g0335791.
- Root_GTP[C] + Root OXALACETIC ACID[C] -> Root_CARBON-DIOXIDE[C] + Root_PHOSPHO-ENOL-PYRUVATE[C] + Root_GDP[C] in the C. phosphoenolpyruvate carboxykinase (GTP), encoded by Root_MtrunA17Chr1g0148101 or Root_MtrunA17Chr7g0238121 or Root_MtrunA17Chr3g0141011 or Root_MtrunA17Chr2g0315891 or Root_MtrunA17Chr8g0366821 or Root_MtrunA17Chr4g0041131 or Root_MtrunA17Chr1g0198921 or Root_MtrunA17Chr8g0360571 or Root_MtrunA17Chr0c01g0489521 or Root_MtrunA17Chr2g0325821 or Root_MtrunA17Chr5g0411471.
- Root_WATER[C] + Root_Ox-Thioredoxin[C] + Root_DGDP[C] <-> Root_GDP[C] + Root_Red-Thioredoxin[C] in the C. GDPREDUCT-RXN, encoded by Root_MtrunA17Chr8g0383621 or Root_MtrunA17Chr1g0171221 or Root_MtrunA17Chr8R0245280 or Root_MtrunA17Chr8g0383631 or Root_MtrunA17Chr8g0362581 or Root_MtrunA17Chr3g0079701 or Root_MtrunA17Chr7g0225401 or Root_MtrunA17Chr4g0065771.
- Root_ATP[C] + Root_DGDP[C] <-> Root_ADP[C] + Root_DGTP[C] in the C. DGDPKIN-RXN, encoded by Root_MtrunA17Chr8g0344421 or Root_MtrunA17Chr4g0057901 or Root_MtrunA17Chr8g0335791.
- Root_ATP[C] + Root_SPHINGOSINE[C] <-> Root_PROTON[C] + Root_ADP[C] + Root_CPD3DJ-11366[C] in the C. RXN3DJ-11417, encoded by Root_MtrunA17Chr2g0281181.
- Root_AMMONIA[C] + 2 Root_PROTON[C] + Root_SUC[C] + Root_2-OXOBUTANOATE[C] <-> Root_WATER[C] + Root_O-SUCCINYL-L-HOMOSERINE[C] in the C. METBALT-RXN, encoded by Root_MtrunA17Chr7g0217761 or Root_MtrunA17Chr6g0453481.
- Root_WATER[C] + Root_DATP[C] -> Root_PROTON[C] + Root_PPI[C] in the C. TCE DATP, no gene assigned.
- Root_PPI[C] + Root_IMP[C] <-> Root_PRPP[C] + Root_HYPOXANTHINE[C] in the C. hypoxanthine phosphoribosyltransferase, encoded by Root_MtrunA17Chr1g0201171.
- Root_WATER[C] + Root_PPI[C] -> 2 Root_Pi[C] + Root_PROTON[C] in the C. inorganic diphosphatase, encoded by Root_MtrunA17Chr2g0280151 or Root_MtrunA17Chr1g0182331 or Root_MtrunA17Chr5g0404551 or Root_MtrunA17Chr4g0064741 or Root_MtrunA17Chr7g0276441.
- Root_PROTON[C] + Root_NADPH[C] + Root_Oxidized-flavodoxins[C] <-> Root_NADP[C] + Root_Reduced-flavodoxins[C] in the C. NADPH dehydrogenase (quinone), encoded by Root_MtrunA17Chr8g0387591 or Root_MtrunA17Chr2g0291481 or Root_MtrunA17Chr4g0061441 or Root_MtrunA17Chr2g0301511 or Root_MtrunA17Chr3g0130441 or Root_MtrunA17Chr3g0130451 or Root_MtrunA17Chr3g0130461 or Root_MtrunA17Chr8g0348521.
- Root_NITRATE[C] + Root_Reduced-flavodoxins[C] -> Root_WATER[C] + Root_NITRITE[C] + Root_Oxidized-flavodoxins[C] in the C. nitrate reductase, encoded by Root_MtrunA17Chr3g0115131 or Root_MtrunA17Chr5g0424491 or Root_MtrunA17Chr3g0115151.
- Root_WATER[G] [G] <-> Root_WATER[C] [C]. TGC WATER, no gene assigned.
- Root_WATER[M] [M] <-> Root_WATER[C] [C]. TMC WATER, no gene assigned.
- Root_WATER[C] + Root PYRIDOXAL PHOSPHATE[C] <-> Root_Pi[C] + Root_PYRIDOXAL[C] in the C. pyridoxal phosphatase, encoded by Root_MtrunA17Chr8g0389271 or Root_MtrunA17Chr8g0341701 or Root_MtrunA17Chr2g0330511.
- 0.25 Leave_ATP[C] + 0.25 Root_ATP[C] + 0.75 Root_Pi[C] -> 1.25 Leave_Pi[C] + 0.25 Leave_PROTON[C] + 0.25 Leave_ADP[C] + 0.25 Root_PROTON[C] + 0.25 Root_ADP[C] in the C. TRS_Pi, no gene assigned.
- Root_CYS[C] + Root_O-SUCCINYL-L-HOMOSERINE[C] <-> Root_PROTON[C] + Root_SUC[C] + Root_L-CYSTATHIONINE[C] in the C. cystathionine γ-synthase, encoded by Root_MtrunA17Chr7g0217761 or Root_MtrunA17Chr1g0181151 or Root_MtrunA17Chr6g0453481 or Root_MtrunA17Chr1g0189071.
- Root_MAL[C] + Root_NADP[C] <-> Root_PROTON[C] + Root OXALACETIC ACID[C] + Root_NADPH[C] in the C. malate dehydrogenase [NAD(P)+], encoded by Root_MtrunA17Chr1g0167651 or Root_MtrunA17Chr1g0187751 or Root_MtrunA17Chr1g0197371 or Root_MtrunA17Chr2R0100000 or Root_MtrunA17Chr8g0334691.
- Root_NAD[C] + Root_L-IDONATE[C] <-> Root_PROTON[C] + Root_5-DEHYDROGLUCONATE[C] + Root_NADH[C] in the C. RXN-12107, no gene assigned.
- Root_GLYCERATE[C] + Root_NADP[C] <-> Root_PROTON[C] + Root_NADPH[C] + Root_OH-PYR[C] in the C. hydroxypyruvate reductase (NADP+), encoded by Root_MtrunA17Chr8g0351111 or Root_MtrunA17Chr8g0351141.
- Root_PROTON[C] + 2 Root_FE+2[C] + Root_NADP[C] <-> Root_NADPH[C] + 2 Root_FE+3[C] in the C. ferric-chelate reductase (NADPH), encoded by Root_Medtr7g037970.1.
- Root_PROTON[C] + Root_FAD[C] + Root_NADPH[C] <-> Root_NADP[C] + Root_FADH2[C] in the C. RXNDLN-22, encoded by Root_MtrunA17Chr3g0132841 or Root_MtrunA17Chr7g0264101 or Root_MtrunA17Chr4g0072351.
- Root_ATP[C] + Root_URIDINE[C] <-> Root_PROTON[C] + Root_ADP[C] + Root_UMP[C] in the C. uridine kinase, encoded by Root_MtrunA17Chr4g0043981 or Root_MtrunA17Chr8g0368541 or Root_MtrunA17Chr4g0037431 or Root_MtrunA17Chr5g0421481 or Root_MtrunA17Chr7g0225691 or Root_MtrunA17Chr4g0061971.
- 0.25 Root_ATP[C] + 0.75 Root_PROTON[C] -> 0.25 Root_Pi[C] + 0.25 Root_ADP[C] in the C. TCE PROTON_1, no gene assigned.
- Root_Pi[C] [C] + Root_DEOXYXYLULOSE-5P[H] [H] <-> Root_Pi[H] [H] + Root_DEOXYXYLULOSE-5P[C] [C]. THC DEOXX5P Pi, no gene assigned.
- Root_Pi[C] [C] + Root_DIHYDROXY-ACETONE-PHOSPHATE[H] [H] <-> Root_Pi[H] [H] + Root_DIHYDROXY-ACETONE-PHOSPHATE[C] [C]. THC DHAP Pi, no gene assigned.
- Root_Pi[H] [H] + Root_GLC-6-P[C] [C] -> Root_Pi[C] [C] + Root_GLC-6-P[H] [H]. THC G6P Pi, no gene assigned.
- Root_Pi[C] [C] + Root_GAP[H] [H] <-> Root_Pi[H] [H] + Root_GAP[C] [C]. THC GAP Pi, no gene assigned.
- Root_Pi[C] [C] + Root_XYLULOSE-5-PHOSPHATE[H] [H] <-> Root_Pi[H] [H] + Root_XYLULOSE-5-PHOSPHATE[C] [C]. THC X5P Pi, no gene assigned.
- Root_WATER[H] + Root_3-5-ADP[H] <-> Root_AMP[H] + Root_Pi[H] in the H. 3′(2′),5′-bisphosphate nucleotidase, encoded by Root_MtrunA17Chr8g0360681.
- Root_Pi[H] + Root_MALTOTETRAOSE[H] <-> Root_MALTOTRIOSE[H] + Root_GLC-1-P[H] in the H. maltodextrin phosphorylase, no gene assigned.
- 2 Root_MALTOTRIOSE[H] -> Root_GLC[H] + Root_MALTOPENTAOSE[H] in the H. Disproportioning Enzyme Reaction, encoded by Root_MtrunA17Chr3g0129201.
- Root_GLC[H] <-> Root_ALPHA-GLUCOSE[H] in the H. aldose 1-epimerase, no gene assigned.
- 0.25 Root_ATP[C] [C] + Root_GLC[H] [H] -> 0.25 Root_Pi[C] [C] + 0.25 Root_PROTON[C] [C] + 0.25 Root_ADP[C] [C] + Root_GLC[C] [C]. THC GLC_2, no gene assigned.
- Root_MALTOSE[C] + Root_MALTOTRIOSE[C] <-> Root_GLC[C] + Root_MALTOTETRAOSE[C] in the C. 4-α-glucanotransferase, encoded by Root_MtrunA17Chr8g0365861 or Root_MtrunA17Chr7g0255461.
- Root_WATER[C] + Root_MALTOTETRAOSE[C] -> Root_MALTOTRIOSE[C] + Root_GLC[C] in the C. MALTET-RXN, no gene assigned.
- Root_Pi[C] + Root_MALTOTETRAOSE[C] <-> Root_GLC-1-P[C] + Root_MALTOTRIOSE[C] in the C. maltodextrin phosphorylase, no gene assigned.
- Root_Pi[C] + Root_1-4-alpha-D-Glucan[C] <-> Root_GLC-1-P[C] in the C. phosphorylase, encoded by Root_MtrunA17Chr4g0043041 or Root_MtrunA17Chr6R0023180 or Root_MtrunA17Chr6g0454401 or Root_MtrunA17Chr6g0454411 or Root_MtrunA17Chr2g0282731 or Root_MtrunA17Chr3g0103771.
- 0.25 Root_ATP[C] [C] + 0.75 Root_PROTON[C] [C] -> 0.25 Root_Pi[C] [C] + 0.25 Root_ADP[C] [C] + Root_PROTON[G] [G]. TCG PROTON_1, no gene assigned.
- 0.25 Root_ATP[C] [C] + Root_PROTON[G] [G] -> 0.25 Root_Pi[C] [C] + 1.25 Root_PROTON[C] [C] + 0.25 Root_ADP[C] [C]. TCG PROTON_2, no gene assigned.
- Root_Pi[C] [C] + Root_MAL[M] [M] <-> Root_MAL[C] [C] + Root_Pi[M] [M]. TMC MAL Pi, no gene assigned.
- Root_2-KETOGLUTARATE[H] [H] + Root_MAL[C] [C] <-> Root_2-KETOGLUTARATE[C] [C] + Root_MAL[H] [H]. THC 2KG MAL, no gene assigned.
- Root_MAL[C] [C] + Root_2-KETOGLUTARATE[M] [M] <-> Root_2-KETOGLUTARATE[C] [C] + Root_MAL[M] [M]. TMC 2KG MAL, no gene assigned.
- Root_MAL[C] [C] + Root OXALACETIC ACID[M] [M] <-> Root OXALACETIC ACID[C] [C] + Root_MAL[M] [M]. TMC OAA MAL, no gene assigned.
- Root_MAL[C] [C] + Root OXALACETIC ACID[H] [H] <-> Root_MAL[H] [H] + Root OXALACETIC ACID[C] [C]. THC OAA MAL, no gene assigned.
- Root_SUC[C] [C] + Root OXALACETIC ACID[M] [M] <-> Root OXALACETIC ACID[C] [C] + Root_SUC[M] [M]. TMC OAA SUC, no gene assigned.
- Root_Pi[C] [C] + Root_SUC[M] [M] <-> Root_SUC[C] [C] + Root_Pi[M] [M]. TMC SUC Pi, no gene assigned.
- Root_SUC[M] + Root_CO-A[M] + Root_GTP[M] <-> Root_Pi[M] + Root_SUC-COA[M] + Root_GDP[M] in the M. succinate—CoA ligase (GDP-forming), encoded by Root_MtrunA17Chr6g0481761.
- Root_ATP[M] + Root_GDP[M] <-> Root_ADP[M] + Root_GTP[M] in the M. GDPKIN-RXN, encoded by Root_MtrunA17Chr7g0269591 or Root_MtrunA17Chr8g0344421 or Root_MtrunA17Chr4g0057901 or Root_MtrunA17Chr8g0388131.
- Root_NADP[M] + Root_CO-A[M] + Root_SUCC-S-ALD[M] <-> Root_PROTON[M] + Root_NADPH[M] + Root_SUC-COA[M] in the M. succinate-semialdehyde dehydrogenase (acylating), encoded by Root_MtrunA17Chr2g0310091.
- Root_PROTON[M] + Root_NADH[M] + Root_Quinones[M] <-> Root_NAD[M] + Root_Reduced-Quinones[M] in the M. NAD(P)H dehydrogenase (quinone), encoded by Root_MtrunA17Chr3g0084161 or Root_MtrunA17Chr1g0195541 or Root_MtrunA17Chr3g0130441 or Root_MtrunA17Chr3g0130451 or Root_MtrunA17Chr3g0130461 or Root_MtrunA17Chr2g0281301 or Root_MtrunA17Chr3g0084201 or Root_MtrunA17Chr3g0143171 or Root_MtrunA17Chr5g0425791 or Root_MtrunA17Chr3R0289460 or Root_MtrunA17Chr3g0131851 or Root_MtrunA17Chr3g0082411 or Root_MtrunA17Chr8g0353131 or Root_MtrunA17Chr3g0126861 or Root_MtrunA17Chr2g0281281 or Root_MtrunA17Chr1g0153231 or Root_MtrunA17Chr3g0084221 or Root_MtrunA17Chr7g0245851.
- Root_PROTON[M] + Root_NADPH[M] + Root_Quinones[M] <-> Root_NADP[M] + Root_Reduced-Quinones[M] in the M. NAD(P)H dehydrogenase (quinone), encoded by Root_MtrunA17Chr3g0084161 or Root_MtrunA17Chr1g0195541 or Root_MtrunA17Chr3g0130441 or Root_MtrunA17Chr3g0130451 or Root_MtrunA17Chr3g0130461 or Root_MtrunA17Chr2g0281301 or Root_MtrunA17Chr3g0084201 or Root_MtrunA17Chr3g0143171 or Root_MtrunA17Chr5g0425791 or Root_MtrunA17Chr3R0289460 or Root_MtrunA17Chr3g0131851 or Root_MtrunA17Chr3g0082411 or Root_MtrunA17Chr8g0353131 or Root_MtrunA17Chr3g0126861 or Root_MtrunA17Chr2g0281281 or Root_MtrunA17Chr1g0153231 or Root_MtrunA17Chr3g0084221 or Root_MtrunA17Chr7g0245851.
- Root_MAL[M] + Root_NADP[M] <-> Root_PROTON[M] + Root OXALACETIC ACID[M] + Root_NADPH[M] in the M. malate dehydrogenase [NAD(P)+], encoded by Root_MtrunA17Chr1g0187751 or Root_MtrunA17Chr1g0197371 or Root_MtrunA17Chr8g0360501 or Root_MtrunA17Chr2R0100000.
- Root_MAL[H] + Root_NADP[H] <-> Root_PROTON[H] + Root OXALACETIC ACID[H] + Root_NADPH[H] in the H. malate dehydrogenase [NAD(P)+], encoded by Root_MtrunA17Chr1g0167651 or Root_MtrunA17Chr1g0187751 or Root_MtrunA17Chr1g0197371 or Root_MtrunA17Chr4g0049321 or Root_MtrunA17Chr8g0360501 or Root_MtrunA17Chr2R0100000.
- Root_CYS[H] + Root_O-SUCCINYL-L-HOMOSERINE[H] <-> Root_PROTON[H] + Root_L-CYSTATHIONINE[H] + Root_SUC[H] in the H. cystathionine γ-synthase, encoded by Root_MtrunA17Chr7g0217761 or Root_MtrunA17Chr1g0181151 or Root_MtrunA17Chr6g0453481 or Root_MtrunA17Chr1g0189071.
- 3 Root_NADP[H] + Root_PHYTYL-PYROPHOSPHATE[H] <-> 3 Root_PROTON[H] + 3 Root_NADPH[H] + Root_GERANYLGERANYL-PP[H] in the H. geranylgeranyl diphosphate reductase, encoded by Root_MtrunA17Chr5g0440511.
- Root_PROTON[H] + Root_NADH[H] + Root_PLASTOQUINONE[H] <-> Root_NAD[H] + Root_PLASTOQUINOL-1 in the H. NAD(P)H dehydrogenase (plastoquinone), encoded by Root_MtrunA17Chr7g0232021.
- Root_NAD[H] + Root_PYRUVATE[H] + Root_CO-A[H] <-> Root_CARBON-DIOXIDE[H] + Root_NADH[H] + Root_ACETYL-COA[H] in the H. PYRUVDEH-RXN, encoded by Root_MtrunA17Chr7g0276281 or Root_MtrunA17Chr7g0216531 or Root_MtrunA17Chr8g0345911 or Root_MtrunA17Chr3g0116801.
- Root_WATER[H] + Root_Oxidized-flavodoxins[H] + Root_CARBON-MONOXIDE[H] <-> Root_CARBON-DIOXIDE[H] + Root_Reduced-flavodoxins[H] in the H. carbon-monoxide dehydrogenase (acceptor), no gene assigned.
- 2 Root_S-ADENOSYLMETHIONINE[H] + Root COPROPORPHYRINOGEN III[H] <-> 2 Root_CARBON-DIOXIDE[H] + 2 Root_MET[H] + Root_PROTOPORPHYRINOGEN[H] + 2 Root_CH33ADO[H] in the H. coproporphyrinogen dehydrogenase, encoded by Root_MtrunA17Chr5g0448441.
- Root_OXYGEN-MOLECULE[H] + Root_Reduced-flavodoxins[H] + Root_Stearoyl-ACPs[H] <-> 2 Root_WATER[H] + Root_Oxidized-flavodoxins[H] + Root_Oleoyl-ACPs[H] in the H. acyl-[acyl-carrier-protein] desaturase, encoded by Root_MtrunA17Chr4g0045661 or Root_MtrunA17Chr5g0406961.
- 3 Root_WATER[H] + 7 Root_Starch[H] -> Root_MALTOTRIOSE[H] + 2 Root_MALTOSE[H] in the H. α-amylase, encoded by Root_MtrunA17Chr1g0157251 or Root_MtrunA17Chr1g0153411 or Root_MtrunA17Chr1g0153421 or Root_MtrunA17Chr8g0343341 or Root_MtrunA17Chr1g0153391 or Root_MtrunA17Chr4g0006171 or Root_MtrunA17Chr8g0362571.
- 0.25 Root_ATP[C] [C] + Root_MALTOSE[H] [H] -> 0.25 Root_Pi[C] [C] + 0.25 Root_PROTON[C] [C] + 0.25 Root_ADP[C] [C] + Root_MALTOSE[C] [C]. THC MALTOSE_1, no gene assigned.
- Root_MALTOSE[C] -> Root_GLC[C] + Root_1-4-alpha-D-Glucan[C] in the C. RXNDLN-27, encoded by Root_MtrunA17Chr7g0255461.
- Root_ATP[H] + Root_WATER[H] -> Root_PROTON[H] + Root_AMP[H] + Root_PPI[H] in the H. ATP diphosphatase, encoded by Root_MtrunA17Chr6g0450601 or Root_MtrunA17Chr8g0350831 or Root_MtrunA17Chr2g0324791 or Root_MtrunA17Chr8g0381701 or Root_MtrunA17Chr8g0381711 or Root_MtrunA17Chr4g0073421 or Root_MtrunA17Chr4g0053441 or Root_MtrunA17Chr3g0091611 or Root_MtrunA17Chr4g0028631 or Root_MtrunA17Chr8g0368691.
- Root_WATER[H] + Root_FARNESYL-PP[H] + Root_PROTOHEME[H] <-> Root HEME O[H] + Root_PPI[H] in the H. heme o biosynthesis, no gene assigned.
- Root_WATER[H] + Root_PPI[H] -> Root_PROTON[H] + 2 Root_Pi[H] in the H. inorganic diphosphatase, encoded by Root_MtrunA17Chr2g0280151 or Root_MtrunA17Chr5g0404551 or Root_MtrunA17Chr4g0064741.
- Root_PROTON[H] + Root_NADPH[H] + Root_PLASTOQUINONE[H] <-> Root_NADP[H] + Root_PLASTOQUINOL-1 in the H. NAD(P)H dehydrogenase (plastoquinone), encoded by Root_MtrunA17Chr7g0232021.
- Root_NADP[H] + Root_CHOLINE[H] <-> Root_PROTON[H] + Root_NADPH[H] + Root BETAINE ALDEHYDE[H] in the H. choline monooxygenase (NADP), encoded by Root_MtrunA17Chr4g0071591.
- 2 Root_PROTON[H] + 2 Root_Reduced-ferredoxins[H] + Root_Ox-Thioredoxin[H] <-> 2 Root_Oxidized-ferredoxins[H] + Root_Red-Thioredoxin[H] in the H. ferredoxin:thioredoxin reductase, encoded by Root_Medtr6g008180.1.
- Root_NADP[H] + Root_GLYCERATE[H] <-> Root_PROTON[H] + Root_NADPH[H] + Root_OH-PYR[H] in the H. hydroxypyruvate reductase (NADP+), encoded by Root_MtrunA17Chr8g0351111 or Root_MtrunA17Chr8g0351141 or Root_MtrunA17Chr1g0210971.
- 3 Root_WATER[H] + 3 Root_Oxidized-flavodoxins[H] + Root_HS[H] <-> 2 Root_PROTON[H] + 3 Root_Reduced-flavodoxins[H] + Root_SO3[H] in the H. sulfite reductase, encoded by Root_MtrunA17Chr4g0039381 or Root_MtrunA17Chr1g0204801 or Root_MtrunA17Chr7g0214911.
- Root_Oxidized-flavodoxins[H] + Root_SUC[H] <-> Root_FUM[H] + Root_Reduced-flavodoxins[H] in the H. succinate dehydrogenase, encoded by Root_MtrunA17Chr7g0230101 or Root_MtrunA17Chr5g0403941.
- Root_Pi[H] + Root_1-4-alpha-D-Glucan[H] <-> Root_GLC-1-P[H] in the H. phosphorylase, encoded by Root_MtrunA17Chr4g0043041 or Root_MtrunA17Chr6R0023180 or Root_MtrunA17Chr6g0454401 or Root_MtrunA17Chr6g0454411 or Root_MtrunA17Chr2g0282731 or Root_MtrunA17Chr3g0103771.
- Root_WATER[H] + 4 Root_Maltodextrins[H] <-> Root_MALTOTETRAOSE[H] in the H. Isoamylase, encoded by Root_MtrunA17Chr8g0389131.
- 2 Root_NAD[H] + Root_WATER[H] + Root_HISTIDINOL[H] -> 3 Root_PROTON[H] + 2 Root_NADH[H] + Root_HIS[H] in the H. histidinol dehydrogenase, encoded by Root_MtrunA17Chr2g0292691.
- 0.25 Root_ATP[C] [C] + Root_HIS[H] [H] -> 0.25 Root_Pi[C] [C] + 0.25 Root_PROTON[C] [C] + 0.25 Root_ADP[C] [C] + Root_HIS[C] [C]. THC HIS_1, no gene assigned.
- Root_WATER[H] + Root_Alpha-linolenoyl-groups[H] -> Root_PROTON[H] + Root LINOLENIC ACID[H] + Root_Lipids in the H. Lipid-Linolenate Dissociation reaction, no gene assigned.
- Root_WATER[H] + Root_Linoleoyl-groups[H] -> Root_PROTON[H] + Root LINOLEIC ACID[H] + Root_Lipids in the H. Linoleoyl Lipid Dissociation Reaction, no gene assigned.
- Root_WATER[H] + Root_MALTOPENTAOSE[H] -> Root_MALTOTRIOSE[H] + Root_MALTOSE[H] in the H. Amylase, encoded by Root_MtrunA17Chr8g0388651 or Root_MtrunA17Chr7g0247631 or Root_MtrunA17Chr5g0399991 or Root_MtrunA17Chr5g0400001 or Root_MtrunA17Chr2g0286431 or Root_MtrunA17Chr5g0408851 or Root_MtrunA17Chr4g0055281 or Root_MtrunA17Chr2g0323051.
- Root_WATER[C] + Root_DCMP[C] <-> Root_AMMONIA[C] + Root_DUMP[C] in the C. dCMP deaminase, encoded by Root_MtrunA17Chr4g0057411.
- 0.25 Leave_ATP[C] + Root_AMMONIA[C] + 0.25 Root_ATP[C] -> 0.25 Leave_Pi[C] + 0.25 Leave_PROTON[C] + 0.25 Leave_ADP[C] + Leave_AMMONIA[C] + 0.25 Root_Pi[C] + 0.25 Root_PROTON[C] + 0.25 Root_ADP[C] in the C. TRS_AMMONIUM, no gene assigned.
- Root_AMMONIA[C] [C] + 0.25 Root_ATP[C] [C] -> 0.25 Root_Pi[C] [C] + 0.25 Root_PROTON[C] [C] + 0.25 Root_ADP[C] [C] + Root_AMMONIA[H] [H]. THC NH3_1, no gene assigned.
- Root_AMMONIA[C] [C] + 0.25 Root_ATP[C] [C] -> 0.25 Root_Pi[C] [C] + 0.25 Root_PROTON[C] [C] + 0.25 Root_ADP[C] [C] + Root_AMMONIA[X] [compartment X]. TXC NH3_1, no gene assigned.
- Root_GLY[X] + Root_NAD[X] + Root_WATER[X] <-> 2 Root_PROTON[X] + Root_GLYOX[X] + Root_NADH[X] + Root_AMMONIA[X] in the compartment X. glycine dehydrogenase, encoded by Root_MtrunA17Chr1g0151501.
- Root_PROTON[X] + Root_NADH[X] + Root_Oxidized-flavodoxins[X] <-> Root_NAD[X] + Root_Reduced-flavodoxins[X] in the compartment X. NADH dehydrogenase, encoded by Root_MtrunA17Chr3g0105191 or Root_MtrunA17Chr4g0025661 or Root_MtrunA17Chr8g0337221.
- Root_Reduced-flavodoxins[X] + Root_HYDROGEN-PEROXIDE[X] -> 2 Root_WATER[X] + Root_Oxidized-flavodoxins[X] in the compartment X. catalase-peroxidase, encoded by Root_MtrunA17Chr3g0143911 or Root_MtrunA17Chr1g0190391.